One subsystem of 1196178.3 (emmamglass/PATHGENN), a genome-scale metabolic model of Listeria monocytogenes serotype 1/2a str. 98-2035: 9 reactions and 3 genes.
The model file names no subsystems; reactions are grouped by the subsystem or pathway that their identifiers have in BiGG, VMH, KEGG or MetaCyc, so a group may be only a fragment of its pathway.
Identifiers like vbc:C5Q97_20690 are KEGG genes, often of other species, which seem to stand in for this genome's matching genes.

reaction | equation | compartment | EC | gene rule | PMID
Palmitoyl-Coa Deacylase | H2O + Palmitoyl-CoA → CoA + H+ + Palmitate | cytosol | 3.1.2.2, 3.1.2.22 | vbc:C5Q97_20690 | -
Acetyl-Coa C-Acyltransferase, Putative / 3-Ketoacyl-Coa Thiolase, Putative | Acetyl-CoA + Butyryl-CoA ⇌ 3-Oxohexanoyl-CoA + CoA | cytosol | 2.3.1.16, 2.3.1.9 | lmn:LM5578_1555 | -
Enoyl-Coa Hydratase (C8:0) | (S)-Hydroxyoctanoyl-CoA ⇌ (2E)-Octenoyl-CoA + H2O | cytosol | 4.2.1.17, 4.2.1.74 | dex:HWD60_13890 | -
Enoyl-Coa Hydratase (C6:0) | (S)-Hydroxyhexanoyl-CoA ⇌ (2E)-Hexenoyl-CoA + H2O | cytosol | 4.2.1.-, 4.2.1.17, 4.2.1.74 | dex:HWD60_13890 | -
Enoyl-Coa Hydratase (C14:0) | (S)-3-Hydroxytetradecanoyl-CoA ⇌ (2E)-Tetradecenoyl-CoA + H2O | cytosol | 4.2.1.17, 4.2.1.74 | dex:HWD60_13890 | -
Enoyl-Coa Hydratase (C12:0) | (S)-3-Hydroxydodecanoyl-CoA ⇌ (2E)-Dodecenoyl-CoA + H2O | cytosol | 4.2.1.17, 4.2.1.74 | dex:HWD60_13890 | -
Enoyl-Coa Hydratase (C10:0) | (S)-Hydroxydecanoyl-CoA ⇌ (2E)-Decenoyl-CoA + H2O | cytosol | 4.2.1.17, 4.2.1.74 | dex:HWD60_13890 | -
(3S)-3-Hydroxyacyl-CoA hydro-lyase | (S)-3-Hydroxyacyl-CoA ⇌ trans-2-Enoyl-CoA + H2O | cytosol | 4.2.1.-, 4.2.1.134, 4.2.1.17 | dex:HWD60_13890 | -
Enoyl-Coa Hydratase (C16:0) | (S)-3-Hydroxyhexadecanoyl-CoA ⇌ (2E)-Hexadecenoyl-CoA + H2O | cytosol | 4.2.1.17, 4.2.1.74 | dex:HWD60_13890 | -

Subsystem: Fatty acid elongation